One subsystem of AGORA2 Enterococcus faecalis B1623, a genome-scale metabolic model of Enterococcus faecalis B1623, version 2.01: 24 reactions and 11 genes.

1. Chorismate pyruvate lyase, EC 4.1.3.40
   chorismate → 4-hydroxybenzoate + Pyruvate  (cytosol)
   MetaNetX MNXR1161

2. Hydroxybenzoate octaprenyltransferase, EC 2.5.1.39
   4-hydroxybenzoate + all-trans-Octaprenyl diphosphate → 3-Octaprenyl-4-hydroxybenzoate + Diphosphate  (cytosol)
   MetaNetX MNXR55621

3. Octaprenyl-hydroxybenzoate decarboxylase, EC 4.1.1.-
   3-Octaprenyl-4-hydroxybenzoate + H+ → 2-Octaprenylphenol + CO2  (cytosol)
   MetaNetX MNXR3978

4. 2-Octaprenylphenol hydroxylase (anaerobic)
   2-Octaprenylphenol + 2 ATP + 3 H2O + NAD+ → 2-Octaprenyl-6-hydroxyphenol + 2 ADP + 3 H+ + NADH + 2 phosphate  (cytosol)
   MetaNetX MNXR3981

5. 2-octaprenyl-6-hydroxyphenol methylase, EC 2.1.1.222, 2.1.1.64
   2-Octaprenyl-6-hydroxyphenol + S-Adenosyl-L-methionine → 2-Octaprenyl-6-methoxyphenol + S-Adenosyl-L-homocysteine + H+  (cytosol)
   MetaNetX MNXR3953

6. 2-octaprenyl-6-methoxyphenol hydroxylase (anaerobic), EC 1.14.13.-
   2-Octaprenyl-6-methoxyphenol + 2 ATP + 3 H2O + NAD+ → 2-Octaprenyl-6-methoxy-1,4-benzoquinol + 2 ADP + 3 H+ + NADH + 2 phosphate  (cytosol)

7. 2-Octaprenyl-6-methoxy-benzoquinol methylase, EC 2.1.1.201
   2-Octaprenyl-6-methoxy-1,4-benzoquinol + S-Adenosyl-L-methionine → 2-Octaprenyl-3-methyl-6-methoxy- 1,4-benzoquinol + S-Adenosyl-L-homocysteine + H+  (cytosol)
   MetaNetX MNXR69584

8. 2-Octaprenyl-3-methyl-6-methoxy-1,4-benzoquinol hydroxylase (anaerobic), EC 1.14.13.-
   2-Octaprenyl-3-methyl-6-methoxy- 1,4-benzoquinol + 2 ATP + 3 H2O + NAD+ → 2-Octaprenyl-3-methyl-5-hydroxy-6-methoxy-1,4-benzoquinol + 2 ADP + 3 H+ + NADH + 2 phosphate  (cytosol)
   MetaNetX MNXR69587

9. 3-Dimethylubiquinonol 3-methyltransferase, EC 2.1.1.64
   2-Octaprenyl-3-methyl-5-hydroxy-6-methoxy-1,4-benzoquinol + S-Adenosyl-L-methionine → S-Adenosyl-L-homocysteine + H+ + Ubiquinol-8  (cytosol)
   MetaNetX MNXR1632

10. S-adenosylmethione,2-demthylmenaquinone methyltransferase (menaquinone 7)
   S-Adenosyl-L-homocysteine + Menaquinol 7 + NADP+ → 2-Demethylmenaquinone 7 + S-Adenosyl-L-methionine + NADPH  (cytosol)
   MetaNetX MNXR93929

11. 1,4-dihydroxy-2-naphthoate polyprenyltransferase, EC 2.5.1.74
   2-Demethylmenaquinone 7 + CO2 + NADH + Diphosphate → 1,4-Dihydroxy-2-naphthoate + all-trans-Heptaprenyl diphosphate + NAD+  (cytosol)
   MetaNetX MNXR79883

12. 1,4-dihydroxy-2-naphthoate octaprenyltransferase
   1,4-Dihydroxy-2-naphthoate + all-trans-Octaprenyl diphosphate → 2-Demethylmenaquinone 8 + CO2 + H+ + Diphosphate  (cytosol)
   Genes: 1157347.3.397.peg or 1157347.3.2407.peg

13. S-adenosylmethione:2-demthylmenaquinone methyltransferase (menaquinone 8)
   2-Demethylmenaquinone 8 + S-Adenosyl-L-methionine ⇌ S-Adenosyl-L-homocysteine + H+ + Menaquinone 8  (cytosol)
   MetaNetX MNXR68360

14. 1,4-dihydroxy-2-naphthoate octaprenyltransferase, EC 2.5.1.74
   1,4-Dihydroxy-2-naphthoate + H+ + all-trans-Octaprenyl diphosphate → 2-Demethylmenaquinol 8 + CO2 + Diphosphate  (cytosol)
   MetaNetX MNXR55224

15. S-adenosylmethione:2-demthylmenaquinole methyltransferase (menaquinone 8), EC 2.1.1.163
   2-Demethylmenaquinol 8 + S-Adenosyl-L-methionine → S-Adenosyl-L-homocysteine + H+ + Menaquinol 8  (cytosol)
   MetaNetX MNXR710

16. 2 succinyl 6 hydroxy 2 4 cyclohexadiene 1 carboxylate synthase, EC 4.2.99.20, 2.2.1.9
   2-Oxoglutarate + H+ + Isochorismate ⇌ 2-Succinyl-6-hydroxy-2,4-cyclohexadiene-1-carboxylate + CO2 + Pyruvate  (cytosol)
   MetaNetX MNXR27537

17. O-succinylbenzoate-CoA synthase, EC 4.2.1.-
   2-Succinyl-6-hydroxy-2,4-cyclohexadiene-1-carboxylate → H2O + o-Succinylbenzoate  (cytosol)
   Genes: 1157347.3.861.peg or 1157347.3.1269.peg
   MetaNetX MNXR4945

18. o-succinylbenzoate-CoA ligase, EC 6.2.1.26
   ATP + CoA + o-Succinylbenzoate → AMP + Diphosphate + O-Succinylbenzoyl-CoA  (cytosol)
   Genes: 1157347.3.857.peg
   MetaNetX MNXR4944

19. 1,4-dihydroxy-2-naphthoyl-CoA synthase
   H+ + O-Succinylbenzoyl-CoA → 1,4-Dihydroxy-2-naphthoyl-CoA + H2O  (cytosol)
   Genes: S9C_RS08390

20. 1,4-dihydroxy-2-naphthoyl-CoA hydrolase
   1,4-Dihydroxy-2-naphthoyl-CoA + H2O → CoA + 1,4-Dihydroxy-2-naphthoate + H+  (cytosol)
   Genes: 1157347.3.855.peg

21. naphthoate synthase, EC 4.1.3.36
   O-Succinylbenzoyl-CoA → CoA + 1,4-Dihydroxy-2-naphthoate  (cytosol)
   Genes: 1157347.3.856.peg
   MetaNetX MNXR3857

22. isochorismate synthase, EC 5.4.99.6
   chorismate ⇌ Isochorismate  (cytosol)
   Genes: 1157347.3.858.peg
   MetaNetX MNXR3070

23. 2-succinyl-5-enolpyruvyl-6-hydroxy-3-cyclohexene-1-carboxylic-acid synthase, EC 2.2.1.9
   2-Oxoglutarate + H+ + Isochorismate → 2-Succinyl-5-enolpyruvyl-6-hydroxy-3-cyclohexene-1-carboxylate + CO2  (cytosol)
   Genes: 1157347.3.859.peg
   MetaNetX MNXR57284

24. 2-succinyl-6-hydroxy-2,4-cyclohexadiene-1-carboxylate synthase, EC 4.2.99.20
   2-Succinyl-5-enolpyruvyl-6-hydroxy-3-cyclohexene-1-carboxylate → 2-Succinyl-6-hydroxy-2,4-cyclohexadiene-1-carboxylate + Pyruvate  (cytosol)
   Genes: 1157347.3.860.peg
   MetaNetX MNXR57288

Subsystem: Ubiquinone and other terpenoid-quinone biosynthesis